KBase model GCF_000024965.1: Exchange and demand reactions
Organism: Xylanimonas cellulosilytica DSM 15894
100 reactions.

Boundary reactions, extracellular space, leaves the system: Gly-Gln; ARSENOBETAINE; Amylotriose; BET; Gly-Cys; D-Mannitol; L-methionine R-oxide; Sulfoacetate; hexanesulfonate; Gly-Met; Taurine; Spermidine; Maltohexaose; L-Cysteate; gly-asp-L; N-Acetyl-D-glucosamine; Butyro-betaine; Gly-Phe; Ornithine; Thyminose; Glycerol-3-phosphate; Isethionate; Thiamin; D-Methionine; Sorbitol; Hg2+; Sucrose; Maltose; Nitrite; MOPS; Ala-His; Uracil; Ursin; Cys-Gly; Ala-Gln; L-Valine; Cd2+; BIOT; LACT; L-alanylglycine; Ala-Leu; L-Methionine S-oxide; GLUM; L-Arabinose; Pb; L-Methionine; CO2; L-Arginine; Gly-Tyr; ala-L-asp-L; Gly-Leu; methanesulfonate; ala-L-glu-L; L-Lysine; Nitrate; Ferrichrome; gly-glu-L; met-L-ala-L; Xylose; L-Leucine; D-Ribose; gly-pro-L; Glycerol; PPi; Putrescine; TRHL; L-Proline; ethanesulfonate; Salicin; L-Isoleucine; Dulcose; D-Mannose; HYXN; butanesulfonate; Choline; ala-L-Thr-L; crotonobetaine; gly-asn-L; Citrate; D-Fructose.

Boundary reactions, extracellular space, both ways: Fe2+; Ca2+; O2; H+; Sulfate; Mn2+; Cl-; fe3; K+; Co2+; Phosphate; Cu2+; Zn2+; Mg; D-Glucose; NH3; Na+; H2O.

Boundary reactions, cytosol, leaves the system: Biomass; glycogen(n-1).